# Carbon metabolism - Advenella alkanexedens
KEGG pathway aaln01200
Organism: Advenella alkanexedens (Prokaryotes > Bacteria > Betaproteobacteria > Advenella)
Projected from a reference pathway through KEGG orthologs, so not all of it need apply to this organism.
Class: Pathway map

Carbon metabolism is the most basic aspect of life. This map presents an overall view of central carbon metabolism, where the number of carbons is shown for each compound denoted by a circle, excluding a cofactor (CoA, CoM, THF, or THMPT) that is replaced by an asterisk. The map contains carbon utilization pathways of glycolysis (map00010), pentose phosphate pathway (map00030), and citrate cycle (map00020), and six known carbon fixation pathways (map00710 and map00720) as well as some pathways of methane metabolism (map00680). The six carbon fixation pathways are: (1) reductive pentose phosphate cycle (Calvin cycle) in plants and cyanobacteria that perform oxygenic photosynthesis, (2) reductive citrate cycle in photosynthetic green sulfur bacteria and some chemolithoautotrophs, (3) 3-hydroxypropionate bi-cycle in photosynthetic green nonsulfur bacteria, two variants of 4-hydroxybutyrate pathways in Crenarchaeota called (4) hydroxypropionate-hydroxybutyrate cycle and (5) dicarboxylate-hydroxybutyrate cycle, and (6) reductive acetyl-CoA pathway in methanogenic bacteria.

Citrate cycle (TCA cycle, Krebs cycle) (module M00009, complete in this genome):
1. Acetyl-CoA + Oxaloacetate <=> Citrate. Citrate + CoA <=> Acetyl-CoA + H2O + Oxaloacetate (R00351, EC 2.3.3.1, 2.3.3.5). Catalysed by citrate synthase: Q3V95_06020; 2-methylcitrate synthase: prpC (Q3V95_04440).
2. Citrate => Isocitrate. Citrate <=> cis-Aconitate + H2O (R01325, EC 4.2.1.3). Catalysed by aconitate hydratase: acnA (Q3V95_05940); aconitate hydratase 2 / 2-methylisocitrate dehydratase: acnB (Q3V95_05945). Then: Isocitrate <=> cis-Aconitate + H2O (R01900, EC 4.2.1.3). Catalysed by aconitate hydratase: acnA; aconitate hydratase 2 / 2-methylisocitrate dehydratase: acnB. Alternatively: Citrate <=> Isocitrate (R01324, EC 4.2.1.3). Catalysed by aconitate hydratase: acnA; aconitate hydratase 2 / 2-methylisocitrate dehydratase: acnB.
3. Isocitrate => 2-Oxoglutarate. Isocitrate + NADP+ <=> Oxalosuccinate + NADPH + H+ (R01899, EC 1.1.1.42). Catalysed by isocitrate dehydrogenase: icd (Q3V95_05235). Then: Oxalosuccinate <=> 2-Oxoglutarate + CO2 (R00268, EC 1.1.1.42). Catalysed by isocitrate dehydrogenase: icd. Alternatively: Isocitrate + NADP+ <=> 2-Oxoglutarate + CO2 + NADPH + H+ (R00267, EC 1.1.1.42). Catalysed by isocitrate dehydrogenase: icd.
4. 2-Oxoglutarate + Enzyme N6-(lipoyl)lysine => [Dihydrolipoyllysine-residue succinyltransferase] S-succinyldihydrolipoyllysine. 2-Oxoglutarate + Thiamin diphosphate <=> 3-Carboxy-1-hydroxypropyl-ThPP + CO2 (R00621, EC 1.2.4.2). Catalysed by 2-oxoglutarate dehydrogenase E1 component: Q3V95_06035. Then: 3-Carboxy-1-hydroxypropyl-ThPP + Enzyme N6-(lipoyl)lysine <=> [Dihydrolipoyllysine-residue succinyltransferase] S-succinyldihydrolipoyllysine + Thiamin diphosphate (R03316, EC 1.2.4.2). Catalysed by 2-oxoglutarate dehydrogenase E1 component: Q3V95_06035. Alternatively: 2-Oxoglutarate + Enzyme N6-(lipoyl)lysine <=> [Dihydrolipoyllysine-residue succinyltransferase] S-succinyldihydrolipoyllysine + CO2 (R01700, EC 1.2.4.2). Catalysed by 2-oxoglutarate dehydrogenase E1 component: Q3V95_06035.
5. [Dihydrolipoyllysine-residue succinyltransferase] S-succinyldihydrolipoyllysine => Succinyl-CoA + Enzyme N6-(dihydrolipoyl)lysine. Succinyl-CoA + Enzyme N6-(dihydrolipoyl)lysine <=> CoA + [Dihydrolipoyllysine-residue succinyltransferase] S-succinyldihydrolipoyllysine (R02570, EC 2.3.1.61). Catalysed by 2-oxoglutarate dehydrogenase E2 component (dihydrolipoamide succinyltransferase): odhB (Q3V95_06040).
6. Enzyme N6-(dihydrolipoyl)lysine => Enzyme N6-(lipoyl)lysine. Enzyme N6-(dihydrolipoyl)lysine + NAD+ <=> Enzyme N6-(lipoyl)lysine + NADH + H+ (R07618, EC 1.8.1.4). Catalysed by dihydrolipoyl dehydrogenase: lpdA (Q3V95_06045), lpdA (Q3V95_08760), Q3V95_11890.
7. Succinyl-CoA <=> Succinate. ATP + Succinate + CoA <=> ADP + Orthophosphate + Succinyl-CoA (R00405, EC 6.2.1.5). Catalysed by succinyl-CoA synthetase alpha subunit: sucD (Q3V95_09425); succinyl-CoA synthetase beta subunit: sucC (Q3V95_09430). Alternatively: Succinyl-CoA + Acetate <=> Acetyl-CoA + Succinate (R10343, EC 2.8.3.18). Catalysed by succinyl-CoA:acetate CoA-transferase: Q3V95_04555.
8. Succinate <=> Fumarate. Quinone + Succinate <=> Hydroquinone + Fumarate (R02164, EC 1.3.5.1). Catalysed by succinate dehydrogenase flavoprotein subunit: sdhA (Q3V95_06005); succinate dehydrogenase iron-sulfur subunit: Q3V95_06010; succinate dehydrogenase cytochrome b subunit: sdhC (Q3V95_05995); succinate dehydrogenase membrane anchor subunit: sdhD (Q3V95_06000).
9. Fumarate <=> (S)-Malate. (S)-Malate <=> Fumarate + H2O (R01082, EC 4.2.1.2). Catalysed by fumarate hydratase, class I: Q3V95_12420; fumarate hydratase, class II: Q3V95_01710.
10. (S)-Malate => Oxaloacetate. (S)-Malate + NAD+ <=> Oxaloacetate + NADH + H+ (R00342, EC 1.1.1.37). Catalysed by malate dehydrogenase: Q3V95_05985. Alternatively: (S)-Malate + Quinone <=> Oxaloacetate + Hydroquinone (R00361, EC 1.1.5.4). Catalysed by malate dehydrogenase (quinone): mqo (Q3V95_09995).

Methylcitrate cycle (module M00982, complete in this genome):
1. Oxaloacetate + Propanoyl-CoA <=> 2-Methylcitrate. 2-Methylcitrate + CoA <=> Propanoyl-CoA + Oxaloacetate + H2O (R00931, EC 2.3.3.5). Catalysed by 2-methylcitrate synthase: prpC.
2. 2-Methylcitrate => 2-Methyl-trans-aconitate. 2-Methylcitrate <=> 2-Methyl-trans-aconitate + H2O (R11263, EC 4.2.1.117). Catalysed by 2-methylcitrate dehydratase (2-methyl-trans-aconitate forming): acnD (Q3V95_04445).
3. 2-Methyl-trans-aconitate <=> (Z)-But-2-ene-1,2,3-tricarboxylate (R11264, EC 5.3.3.-). Catalysed by 2-methylaconitate isomerase: prpF (Q3V95_04450).
4. (Z)-But-2-ene-1,2,3-tricarboxylate <=> (2S,3R)-3-Hydroxybutane-1,2,3-tricarboxylate. (2S,3R)-3-Hydroxybutane-1,2,3-tricarboxylate <=> (Z)-But-2-ene-1,2,3-tricarboxylate + H2O (R04425, EC 4.2.1.99). Catalysed by aconitate hydratase 2 / 2-methylisocitrate dehydratase: acnB; aconitate hydratase A / 2-methylisocitrate dehydratase: acnA.
5. (2S,3R)-3-Hydroxybutane-1,2,3-tricarboxylate <=> Succinate. (2S,3R)-3-Hydroxybutane-1,2,3-tricarboxylate <=> Pyruvate + Succinate (R00409, EC 4.1.3.30). Catalysed by isocitrate/methylisocitrate lyase: aceA (Q3V95_07805).
6. Succinate <=> Fumarate. Reaction R02164 (sdhA, Q3V95_06010, sdhC, sdhD), as in step 8 of module M00009.
7. Fumarate <=> (S)-Malate. Reaction R01082 (Q3V95_12420, Q3V95_01710), as in step 9 of module M00009.
8. (S)-Malate => Oxaloacetate. Reaction R00342 (Q3V95_05985), as in step 10 of module M00009. Alternatively: Reaction R00361 (mqo), as in step 10 of module M00009.

Glycolysis, core module involving three-carbon compounds (module M00002, complete in this genome):
1. Glycerone phosphate <=> D-Glyceraldehyde 3-phosphate. D-Glyceraldehyde 3-phosphate <=> Glycerone phosphate (R01015, EC 5.3.1.1). Catalysed by triosephosphate isomerase (TIM): tpiA (Q3V95_05505).
2. D-Glyceraldehyde 3-phosphate <=> 3-Phospho-D-glyceroyl phosphate. D-Glyceraldehyde 3-phosphate + Orthophosphate + NAD+ <=> 3-Phospho-D-glyceroyl phosphate + NADH + H+ (R01061, EC 1.2.1.12). Catalysed by glyceraldehyde 3-phosphate dehydrogenase (phosphorylating): gap (Q3V95_12840).
3. 3-Phospho-D-glyceroyl phosphate <=> 3-Phospho-D-glycerate. ATP + 3-Phospho-D-glycerate <=> ADP + 3-Phospho-D-glyceroyl phosphate (R01512, EC 2.7.2.3). Catalysed by phosphoglycerate kinase: Q3V95_12835.
4. 3-Phospho-D-glycerate <=> 2-Phospho-D-glycerate. 2-Phospho-D-glycerate <=> 3-Phospho-D-glycerate (R01518, EC 5.4.2.11). Catalysed by 2,3-bisphosphoglycerate-dependent phosphoglycerate mutase: gpmA (Q3V95_02935); 2,3-bisphosphoglycerate-dependent phosphoglycerate mutase: Q3V95_05365.
5. 2-Phospho-D-glycerate <=> Phosphoenolpyruvate. 2-Phospho-D-glycerate <=> Phosphoenolpyruvate + H2O (R00658, EC 4.2.1.11). Catalysed by enolase 1/2/3: eno (Q3V95_06390).
6. Phosphoenolpyruvate => Pyruvate. ATP + Pyruvate <=> ADP + Phosphoenolpyruvate (R00200, EC 2.7.1.40). Catalysed by pyruvate kinase: pyk (Q3V95_12480).

Pentose phosphate pathway, non-oxidative phase, fructose-6P => ribose-5P (module M00007, complete in this genome):
1. D-Fructose 6-phosphate + D-Glyceraldehyde 3-phosphate <=> D-Erythrose 4-phosphate + D-Xylulose 5-phosphate (R01067, EC 2.2.1.1). Catalysed by transketolase: tkt (Q3V95_12845).
2. D-Erythrose 4-phosphate + D-Fructose 6-phosphate <=> Sedoheptulose 7-phosphate + D-Glyceraldehyde 3-phosphate. Sedoheptulose 7-phosphate + D-Glyceraldehyde 3-phosphate <=> D-Erythrose 4-phosphate + D-Fructose 6-phosphate (R08575, EC 2.2.1.2). Catalysed by transaldolase: tal (Q3V95_05330).
3. Sedoheptulose 7-phosphate + D-Glyceraldehyde 3-phosphate <=> D-Ribose 5-phosphate + D-Xylulose 5-phosphate (R01641, EC 2.2.1.1). Catalysed by transketolase: tkt.
4. D-Xylulose 5-phosphate <=> D-Ribulose 5-phosphate. D-Ribulose 5-phosphate <=> D-Xylulose 5-phosphate (R01529, EC 5.1.3.1). Catalysed by ribulose-phosphate 3-epimerase: rpe (Q3V95_13805).
5. D-Ribulose 5-phosphate <=> D-Ribose 5-phosphate. D-Ribose 5-phosphate <=> D-Ribulose 5-phosphate (R01056, EC 5.3.1.6). Catalysed by ribose 5-phosphate isomerase A: rpiA (Q3V95_06670).

Glyoxylate cycle (module M00012, complete in this genome):
1. Acetyl-CoA + Oxaloacetate <=> Citrate. Reaction R00351 (Q3V95_06020, prpC), as in step 1 of module M00009.
2. Citrate => cis-Aconitate. Reaction R01325 (acnA, acnB), as in step 2 of module M00009.
3. cis-Aconitate => Isocitrate. Reaction R01900 (acnA, acnB), as in step 2 of module M00009.
4. Isocitrate => Glyoxylate. Isocitrate <=> Succinate + Glyoxylate (R00479, EC 4.1.3.1). Catalysed by isocitrate/methylisocitrate lyase: aceA.
5. Acetyl-CoA + Glyoxylate <=> (S)-Malate. (S)-Malate + CoA <=> Acetyl-CoA + H2O + Glyoxylate (R00472, EC 2.3.3.9). Catalysed by malate synthase: Q3V95_00985.
6. (S)-Malate <=> Oxaloacetate. Reaction R00342 (Q3V95_05985), as in step 10 of module M00009.

Glycine cleavage system (module M00621, complete in this genome):
1. Glycine + Lipoylprotein <=> [Protein]-S8-aminomethyldihydrolipoyllysine + CO2 (R03425, EC 1.4.4.2). Catalysed by glycine cleavage system P protein (glycine dehydrogenase): gcvP (Q3V95_04205).
2. [Protein]-S8-aminomethyldihydrolipoyllysine + Tetrahydrofolate <=> Dihydrolipoylprotein + 5,10-Methylenetetrahydrofolate + Ammonia (R04125, EC 2.1.2.10). Catalysed by glycine cleavage system T protein (aminomethyltransferase): gcvT (Q3V95_04195).
3. Dihydrolipoylprotein => Lipoylprotein. Dihydrolipoylprotein + NAD+ <=> Lipoylprotein + NADH + H+ (R03815, EC 1.8.1.4). Catalysed by dihydrolipoyl dehydrogenase: lpdA, Q3V95_11890.
4. From the substrate of step 2: Glycine + Tetrahydrofolate => Ammonia + 5,10-Methylenetetrahydrofolate. Glycine + Tetrahydrofolate + NAD+ <=> 5,10-Methylenetetrahydrofolate + Ammonia + CO2 + NADH + H+ (R01221, EC 1.4.1.27). Catalysed by glycine cleavage system P protein (glycine dehydrogenase): gcvP; dihydrolipoyl dehydrogenase: lpdA, Q3V95_11890; glycine cleavage system T protein (aminomethyltransferase): gcvT; glycine cleavage system H protein: gcvH (Q3V95_04200).

Serine biosynthesis, glycerate-3P => serine (module M00020, complete in this genome):
1. 3-Phospho-D-glycerate => 3-Phosphonooxypyruvate. 3-Phospho-D-glycerate + NAD+ <=> 3-Phosphonooxypyruvate + NADH + H+ (R01513, EC 1.1.1.95). Catalysed by D-3-phosphoglycerate dehydrogenase / 2-oxoglutarate reductase: serA (Q3V95_01540).
2. 3-Phosphonooxypyruvate => O-Phospho-L-serine. O-Phospho-L-serine + 2-Oxoglutarate <=> 3-Phosphonooxypyruvate + L-Glutamate (R04173, EC 2.6.1.52). Catalysed by phosphoserine aminotransferase: serC (Q3V95_10485).
3. O-Phospho-L-serine => L-Serine. O-Phospho-L-serine + H2O <=> L-Serine + Orthophosphate (R00582, EC 3.1.3.3). Catalysed by phosphoserine phosphatase: serB (Q3V95_11610).

Cysteine biosynthesis, serine => cysteine (module M00021, complete in this genome):
1. L-Serine => O-Acetyl-L-serine. L-Serine + Acetyl-CoA <=> O-Acetyl-L-serine + CoA (R00586, EC 2.3.1.30). Catalysed by serine O-acetyltransferase: epsC (Q3V95_03390).
2. O-Acetyl-L-serine + Hydrogen sulfide => L-Cysteine. O-Acetyl-L-serine + Hydrogen sulfide <=> L-Cysteine + Acetate (R00897, EC 2.5.1.47). Catalysed by cysteine synthase: cysK (Q3V95_09855).

Phosphate acetyltransferase-acetate kinase pathway, acetyl-CoA => acetate (module M00579, complete in this genome):
1. Acetyl-CoA <=> Acetyl phosphate. Acetyl-CoA + Orthophosphate <=> CoA + Acetyl phosphate (R00230, EC 2.3.1.8). Catalysed by phosphate acetyltransferase: Q3V95_13215.
2. Acetyl phosphate <=> Acetate. ATP + Acetate <=> ADP + Acetyl phosphate (R00315, EC 2.7.2.1). Catalysed by acetate kinase: Q3V95_13210.

Reductive pentose phosphate cycle (Calvin cycle) (module M00165, partly present):
1. CO2 + D-Ribulose 1,5-bisphosphate => 3-Phospho-D-glycerate. Reaction R00024. No gene is listed for this step.
2. 3-Phospho-D-glycerate <=> 3-Phospho-D-glyceroyl phosphate. Reaction R01512 (Q3V95_12835), as in step 3 of module M00002.
3. 3-Phospho-D-glyceroyl phosphate <=> D-Glyceraldehyde 3-phosphate. Reaction R01061 (gap), as in step 2 of module M00002.
4. D-Glyceraldehyde 3-phosphate <=> Glycerone phosphate. Reaction R01015 (tpiA), as in step 1 of module M00002.
5. D-Glyceraldehyde 3-phosphate + Glycerone phosphate <=> D-Fructose 1,6-bisphosphate. D-Fructose 1,6-bisphosphate <=> Glycerone phosphate + D-Glyceraldehyde 3-phosphate (R01068, EC 4.1.2.13). Catalysed by fructose-bisphosphate aldolase, class II: fba (Q3V95_12790).
6. D-Fructose 1,6-bisphosphate => D-Fructose 6-phosphate. D-Fructose 1,6-bisphosphate + H2O <=> D-Fructose 6-phosphate + Orthophosphate (R00762, EC 3.1.3.11). Catalysed by fructose-1,6-bisphosphatase I: Q3V95_11085.
7. D-Fructose 6-phosphate + D-Glyceraldehyde 3-phosphate <=> D-Erythrose 4-phosphate + D-Xylulose 5-phosphate. Reaction R01067 (tkt), as in step 1 of module M00007.
8. D-Erythrose 4-phosphate + Glycerone phosphate => Sedoheptulose 1,7-bisphosphate. Sedoheptulose 1,7-bisphosphate <=> Glycerone phosphate + D-Erythrose 4-phosphate (R01829, EC 4.1.2.13). Catalysed by fructose-bisphosphate aldolase, class II: fba.
9. From the product of step 7: D-Erythrose 4-phosphate + D-Fructose 6-phosphate <=> Sedoheptulose 7-phosphate + D-Glyceraldehyde 3-phosphate. Reaction R08575 (tal), as in step 2 of module M00007.
10. From the product of step 8: Sedoheptulose 1,7-bisphosphate => Sedoheptulose 7-phosphate. Reaction R01845. No gene is listed for this step.
11. Sedoheptulose 7-phosphate + D-Glyceraldehyde 3-phosphate <=> D-Ribose 5-phosphate + D-Xylulose 5-phosphate. Reaction R01641 (tkt), as in step 3 of module M00007.
12. D-Ribose 5-phosphate <=> D-Ribulose 5-phosphate. Reaction R01056 (rpiA), as in step 5 of module M00007.
13. From the product of step 11: D-Xylulose 5-phosphate <=> D-Ribulose 5-phosphate. Reaction R01529 (rpe), as in step 4 of module M00007.
14. D-Ribulose 5-phosphate => D-Ribulose 1,5-bisphosphate. Reaction R01523. No gene is listed for this step.

Formaldehyde assimilation, serine pathway (module M00346, partly present):
1. Glycine => L-Serine. 5,10-Methylenetetrahydrofolate + Glycine + H2O <=> Tetrahydrofolate + L-Serine (R00945, EC 2.1.2.1). Catalysed by glycine hydroxymethyltransferase: glyA (Q3V95_03735).
2. L-Serine => Hydroxypyruvate. Reaction R00588. No gene is listed for this step.
3. Hydroxypyruvate => D-Glycerate. D-Glycerate + NAD+ <=> Hydroxypyruvate + NADH + H+ (R01388, EC 1.1.1.29). Catalysed by glycerate dehydrogenase: Q3V95_06830.
4. D-Glycerate => 2-Phospho-D-glycerate. Reaction R08572. No gene is listed for this step.
5. 2-Phospho-D-glycerate <=> Phosphoenolpyruvate. Reaction R00658 (eno), as in step 5 of module M00002.
6. Phosphoenolpyruvate => Oxaloacetate. Orthophosphate + Oxaloacetate <=> H2O + Phosphoenolpyruvate + CO2 (R00345, EC 4.1.1.31). Catalysed by phosphoenolpyruvate carboxylase: ppc (Q3V95_03435).
7. Oxaloacetate <=> (S)-Malate. Reaction R00342 (Q3V95_05985), as in step 10 of module M00009.
8. (S)-Malate => L-Malyl-CoA. Reaction R01256. No gene is listed for this step.
9. L-Malyl-CoA <=> Glyoxylate. Reaction R00473. No gene is listed for this step.
10. Glyoxylate => Glycine. Reaction R00588. No gene is listed for this step.

Further reactions:
  Acetyl-CoA => Malonyl-CoA. ATP + Acetyl-CoA + HCO3- <=> ADP + Orthophosphate + Malonyl-CoA (R00742, EC 6.4.1.2). Catalysed by acetyl-CoA carboxylase, biotin carboxylase subunit: accC (Q3V95_03615); acetyl-CoA carboxylase carboxyl transferase subunit alpha: Q3V95_05705; acetyl-CoA carboxylase carboxyl transferase subunit beta: accD (Q3V95_11450); acetyl-CoA carboxylase biotin carboxyl carrier protein: accB (Q3V95_03610).
  3-Hydroxypropionyl-CoA => Propenoyl-CoA. 3-Hydroxypropionyl-CoA <=> Propenoyl-CoA + H2O (R03045, EC 4.2.1.17). Catalysed by 3-hydroxyacyl-CoA dehydrogenase / enoyl-CoA hydratase / 3-hydroxybutyryl-CoA epimerase: Q3V95_11265.
  Crotonoyl-CoA <=> (S)-3-Hydroxybutanoyl-CoA. (S)-3-Hydroxybutanoyl-CoA <=> Crotonoyl-CoA + H2O (R03026, EC 4.2.1.17). Catalysed by 3-hydroxyacyl-CoA dehydrogenase / enoyl-CoA hydratase / 3-hydroxybutyryl-CoA epimerase: Q3V95_11265.
  (S)-3-Hydroxybutanoyl-CoA <=> Acetoacetyl-CoA. (S)-3-Hydroxybutanoyl-CoA + NAD+ <=> Acetoacetyl-CoA + NADH + H+ (R01975, EC 1.1.1.35). Catalysed by 3-hydroxyacyl-CoA dehydrogenase / enoyl-CoA hydratase / 3-hydroxybutyryl-CoA epimerase: Q3V95_11265; 3-hydroxyacyl-CoA dehydrogenase: Q3V95_08325, Q3V95_11810.
  Acetoacetyl-CoA <=> Acetyl-CoA. 2 Acetyl-CoA <=> CoA + Acetoacetyl-CoA (R00238, EC 2.3.1.9). Catalysed by acetyl-CoA C-acetyltransferase: Q3V95_00670, Q3V95_01235, Q3V95_08370, Q3V95_11260, Q3V95_13870.
  Pyruvate => Phosphoenolpyruvate. ATP + Pyruvate + H2O <=> AMP + Phosphoenolpyruvate + Orthophosphate (R00199, EC 2.7.9.2). Catalysed by pyruvate, water dikinase: ppsA (Q3V95_08625).
  Acetoacetyl-CoA <=> (R)-3-Hydroxybutanoyl-CoA. (R)-3-Hydroxybutanoyl-CoA + NADP+ <=> Acetoacetyl-CoA + NADPH + H+ (R01977, EC 1.1.1.36). Catalysed by acetoacetyl-CoA reductase: phbB (Q3V95_04905), phbB (Q3V95_06125).
  alpha-D-Glucose 6-phosphate <=> D-Fructose 6-phosphate (R13199, EC 5.3.1.9). Catalysed by glucose-6-phosphate isomerase: pgi (Q3V95_12185).
  Hydrogen peroxide => Oxygen. 2 Hydrogen peroxide <=> Oxygen + 2 H2O (R00009, EC 1.11.1.6). Catalysed by catalase: Q3V95_01215.
  Acetate => Acetyl-CoA. ATP + Acetate + CoA <=> AMP + Diphosphate + Acetyl-CoA (R00235, EC 6.2.1.1). Catalysed by acetyl-CoA synthetase: acs (Q3V95_02475), Q3V95_06415.
  10-Formyltetrahydrofolate => 5,10-Methenyltetrahydrofolate. 5,10-Methenyltetrahydrofolate + H2O <=> 10-Formyltetrahydrofolate + H+ (R01655, EC 3.5.4.9). Catalysed by methylenetetrahydrofolate dehydrogenase (NADP+) / methenyltetrahydrofolate cyclohydrolase: folD (Q3V95_08785).
  5,10-Methenyltetrahydrofolate => 5,10-Methylenetetrahydrofolate. 5,10-Methylenetetrahydrofolate + NADP+ <=> 5,10-Methenyltetrahydrofolate + NADPH (R01220, EC 1.5.1.5). Catalysed by methylenetetrahydrofolate dehydrogenase (NADP+) / methenyltetrahydrofolate cyclohydrolase: folD.
  5,10-Methylenetetrahydrofolate => 5-Methyltetrahydrofolate. 5-Methyltetrahydrofolate + NAD+ <=> 5,10-Methylenetetrahydrofolate + NADH + H+ (R07168, EC 1.5.1.54). Catalysed by methylenetetrahydrofolate reductase (NADH): metF (Q3V95_13970).
  3-Oxopropanoate => Acetyl-CoA. 3-Oxopropanoate + CoA + NAD+ <=> Acetyl-CoA + CO2 + NADH + H+ (R00705, EC 1.2.1.18, 1.2.1.27). Catalysed by malonate-semialdehyde dehydrogenase (acetylating) / methylmalonate-semialdehyde dehydrogenase: Q3V95_12680, Q3V95_13250.
  3-Oxopropanoate => Acetyl-CoA. 3-Oxopropanoate + CoA + NADP+ <=> Acetyl-CoA + CO2 + NADPH + H+ (R00706, EC 1.2.1.18). Catalysed by malonate-semialdehyde dehydrogenase (acetylating) / methylmalonate-semialdehyde dehydrogenase: Q3V95_12680, Q3V95_13250.
  (S)-Malate <=> Pyruvate + CO2. (S)-Malate + NADP+ <=> Pyruvate + CO2 + NADPH + H+ (R00216, EC 1.1.1.40). Catalysed by malate dehydrogenase (oxaloacetate-decarboxylating)(NADP+): Q3V95_06030, Q3V95_12865.
  D-Ribose 5-phosphate <=> 5-Phospho-alpha-D-ribose 1-diphosphate. ATP + D-Ribose 5-phosphate <=> AMP + 5-Phospho-alpha-D-ribose 1-diphosphate (R01049, EC 2.7.6.1). Catalysed by ribose-phosphate pyrophosphokinase: Q3V95_04310.
  2-Oxoglutarate <=> L-Glutamate. L-Glutamate + NADP+ + H2O <=> 2-Oxoglutarate + Ammonia + NADPH + H+ (R00248, EC 1.4.1.3). Catalysed by glutamate dehydrogenase (NAD(P)+): Q3V95_08545.
  Pyruvate => Acetyl-CoA. Pyruvate + CoA + NAD+ <=> Acetyl-CoA + CO2 + NADH + H+ (R00209, EC 1.2.1.104). Catalysed by pyruvate dehydrogenase E1 component: mdeB (Q3V95_08145), aceE (Q3V95_08770); dihydrolipoyl dehydrogenase: lpdA, Q3V95_11890; pyruvate dehydrogenase E2 component (dihydrolipoyllysine-residue acetyltransferase): aceF (Q3V95_08765).
  (S)-3-Hydroxybutanoyl-CoA <=> Acetoacetyl-CoA. (S)-3-Hydroxybutanoyl-CoA + NADP+ <=> Acetoacetyl-CoA + NADPH + H+ (R01976, EC 1.1.1.157). Catalysed by 3-hydroxybutyryl-CoA dehydrogenase: Q3V95_12720.
  2-Oxoglutarate => Succinyl-CoA. 2-Oxoglutarate + CoA + NAD+ <=> Succinyl-CoA + CO2 + NADH + H+ (R08549, EC 1.2.1.105). Catalysed by 2-oxoglutarate dehydrogenase E1 component: Q3V95_06035; dihydrolipoyl dehydrogenase: lpdA, Q3V95_11890; 2-oxoglutarate dehydrogenase E2 component (dihydrolipoamide succinyltransferase): odhB.
  alpha-D-Glucose 6-phosphate <=> beta-D-Fructose 6-phosphate (R02740, EC 5.3.1.9). Catalysed by glucose-6-phosphate isomerase: pgi.
  L-Serine => Ammonia + Pyruvate. L-Serine <=> Pyruvate + Ammonia (R00220, EC 4.3.1.19). Catalysed by threonine dehydratase: ilvA (Q3V95_13685).
  Formate => CO2. Formate + NAD+ <=> H+ + CO2 + NADH (R00519, EC 1.17.1.9). Catalysed by formate dehydrogenase major subunit: fdhF (Q3V95_05550), fdnG (Q3V95_06925); formate dehydrogenase iron-sulfur subunit: Q3V95_05555, fdxH (Q3V95_06930); formate dehydrogenase subunit delta: Q3V95_05545; formate dehydrogenase subunit gamma: Q3V95_05560, Q3V95_06935.
  Formaldehyde => Formate. S-Formylglutathione + H2O <=> Formate + Glutathione (R00527, EC 3.1.2.12). Catalysed by S-formylglutathione hydrolase: fghA (Q3V95_14280).
  Formaldehyde => Formate. S-(Hydroxymethyl)glutathione + NAD+ <=> S-Formylglutathione + NADH + H+ (R06983, EC 1.1.1.284). Catalysed by S-(hydroxymethyl)glutathione dehydrogenase / alcohol dehydrogenase: Q3V95_02350.

Modules complete in this genome:
  Serine biosynthesis, glycerate-3P => serine (M00020)
  Cysteine biosynthesis, serine => cysteine (M00021)
  Citrate cycle, first carbon oxidation, oxaloacetate => 2-oxoglutarate (M00010)
  Citrate cycle, second carbon oxidation, 2-oxoglutarate => oxaloacetate (M00011)
  Glyoxylate cycle (M00012)
  Glycolysis, core module involving three-carbon compounds (M00002)
  PRPP biosynthesis, ribose-5P => PRPP (M00005)
  Pentose phosphate pathway, non-oxidative phase, fructose-6P => ribose-5P (M00007)
  Citrate cycle (TCA cycle, Krebs cycle) (M00009)
  Glycine cleavage system (M00621)
  Phosphate acetyltransferase-acetate kinase pathway, acetyl-CoA => acetate (M00579)
  CAM (Crassulacean acid metabolism), dark (M00168)
  Pyruvate oxidation, pyruvate => acetyl-CoA (M00307)
  Methylcitrate cycle (M00982)
